Lactobacillus rhamnosus E800 (Tjmoutinho/Lactobacillus): genome-scale metabolic model of Lacticaseibacillus rhamnosus
File 1457191.3.xml in the GitHub repository Tjmoutinho/Lactobacillus.

The model has 1118 reactions, 1167 metabolites and 618 genes. Metabolites by compartment: cytosol 1062, extracellular 105.
The model file names no subsystems; reactions are grouped by the subsystem or pathway that their identifiers have in BiGG, VMH, KEGG or MetaCyc, so a group may be only a fragment of its pathway.

Subsystems (reactions, genes):
- Reactions with no subsystem: 299, 220
- Transport: 111, 120
- Exchange and demand reactions: 106, 0
- Purine metabolism: 52, 39
- Pyrimidine metabolism: 45, 37
- Glycolysis / Gluconeogenesis: 23, 35
- Glycine, serine and threonine metabolism: 20, 22
- Pentose phosphate pathway: 18, 21
- Pentose and glucuronate interconversions: 16, 19
- Galactose metabolism: 16, 26
- Histidine metabolism: 15, 15
- Amino sugar and nucleotide sugar metabolism: 15, 18
- Porphyrin and chlorophyll metabolism: 14, 3
- Starch and sucrose metabolism: 12, 15
- Arginine and proline metabolism: 12, 8
- Alanine, aspartate and glutamate metabolism: 12, 13
- Fatty acid biosynthesis: 12, 5
- One carbon pool by folate: 11, 7
- Fructose and mannose metabolism: 11, 21
- Cysteine and methionine metabolism: 10, 14
- Pantothenate and CoA biosynthesis: 10, 6
- Glycerophospholipid metabolism: 10, 9
- Pyruvate metabolism: 10, 18
- Nicotinate and nicotinamide metabolism: 10, 9
- Terpenoid backbone biosynthesis: 9, 10
- Lysine biosynthesis: 8, 6
- Propanoate metabolism: 8, 11
- Glyoxylate and dicarboxylate metabolism: 8, 8
- Peptidoglycan biosynthesis: 7, 5
- Thiamine metabolism: 7, 8
- Naphthalene degradation: 7, 3
- Ubiquinone and other terpenoid-quinone biosynthesis: 7, 6
- Primary bile acid biosynthesis: 6, 2
- Vitamin B6 metabolism: 6, 4
- Phenylalanine, tyrosine and tryptophan biosynthesis: 6, 7
- Fatty acid elongation: 6, 1
- Inositol phosphate metabolism: 6, 7
- Anthocyanin biosynthesis: 6, 1
- Glutathione metabolism: 5, 6
- Streptomycin biosynthesis: 5, 5
- Sphingolipid metabolism: 4, 3
- Atrazine degradation: 4, 2
- Retinol metabolism: 4, 3
- Valine, leucine and isoleucine degradation: 4, 2
- Folate biosynthesis: 4, 2
- Tryptophan metabolism: 4, 3
- Methane metabolism: 3, 8
- Phenylalanine metabolism: 3, 6
- Citrate cycle (TCA cycle): 3, 2
- Glycerolipid metabolism: 3, 5
- Taurine and hypotaurine metabolism: 3, 4
- Geraniol degradation: 3, 1
- Riboflavin metabolism: 3, 2
- Carbon fixation in photosynthetic organisms: 3, 6
- Chloroalkane and chloroalkene degradation: 3, 3
- Drug metabolism - cytochrome P450: 3, 2
- Butanoate metabolism: 3, 3
- D-Glutamine and D-glutamate metabolism: 3, 3
- Limonene and pinene degradation: 2, 1
- glycerol-3-phosphate to cytochrome bo oxidase electron transfer: 2, 1
- beta-Alanine metabolism: 2, 3
- Fatty Acid Degradation: 2, 3
- Steroid biosynthesis: 2, 1
- Arachidonic acid metabolism: 2, 1
- Ether lipid metabolism: 2, 1
- Ascorbate and aldarate metabolism: 2, 3
- Polycyclic aromatic hydrocarbon degradation: 2, 1
- Lysine degradation: 2, 1
- D-Alanine metabolism: 2, 2
- Carotenoid biosynthesis: 2, 2
- Glycosphingolipid biosynthesis - ganglio series: 2, 2
- Benzoate degradation: 2, 2
- long-chain fatty acid activation: 2, 1
- Drug metabolism - other enzymes: 2, 2
- C5-Branched dibasic acid metabolism: 2, 2
- Tyrosine metabolism: 2, 4
- superpathway of chorismate metabolism: 2, 0
- glycine betaine biosynthesis IV (from glycine): 2, 0
- S-adenosyl-L-methionine cycle I: 1, 1
- superpathway of purines degradation in plants: 1, 1
- (aminomethyl)phosphonate degradation: 1, 1
- Phosphonate and phosphinate metabolism: 1, 1
- pyruvate fermentation to opines: 1, 1
- fructan biosynthesis: 1, 2
- glycerol degradation I: 1, 2
- citrate lyase activation: 1, 1
- Clavulanic acid biosynthesis: 1, 1
- Aminobenzoate degradation: 1, 1
- Synthesis and degradation of ketone bodies: 1, 1
- Lipoic acid metabolism: 1, 1
- succinoglycan biosynthesis: 1, 1
- Selenocompound metabolism: 1, 2
- Flavone and flavonol biosynthesis: 1, 1
- rubber biosynthesis: 1, 1
- Nitrogen metabolism: 1, 1
- sophoraflavanone G biosynthesis: 1, 1
- glycerol degradation V: 1, 3
- heterolactic fermentation: 1, 2
- ATP biosynthesis: 1, 5
- Lipopolysaccharide biosynthesis: 1, 1
- superpathway of methylglyoxal degradation: 1, 2
- aerobic respiration I (cytochrome c): 1, 1
- dibenzothiophene desulfurization: 1, 1
- lactose degradation II: 1, 1
- Cyanoamino acid metabolism: 1, 1
- ophiobolin F biosynthesis: 1, 3
- Metabolism of xenobiotics by cytochrome P450: 1, 2
- vicianin bioactivation: 1, 2
- L-lysine biosynthesis V: 1, 1
- superpathway of cytosolic glycolysis (plants), pyruvate dehydrogenase and TCA cycle: 1, 1
- Styrene degradation: 1, 1
- sedoheptulose bisphosphate bypass: 1, 2
- pentose phosphate pathway (oxidative branch) I: 1, 1
- 2'-deoxymugineic acid phytosiderophore biosynthesis: 1, 1
- superpathway of pentose and pentitol degradation: 1, 1
- L-isoleucine degradation I: 1, 0
- enterobacterial common antigen biosynthesis: 1, 0
- poly(ribitol phosphate) wall teichoic acid biosynthesis I (B. subtilis): 1, 0
- L-leucine degradation I: 1, 0

Biomass reaction GramPositiveBiomass auto biomass: 41.2914 ATP + 0.00793966 NAD + 0.00793966 NADP + 0.00793966 CoA + 0.00793966 FAD + 0.00793966 Pyridoxal phosphate + 0.00793966 S-Adenosyl-L-methionine + 0.261005 L-Glutamate + 0.00793966 Heme + 0.00793966 Mn2+ + 0.409331 Glycine + 0.00793966 Zn2+ + 0.267561 L-Alanine + 0.0424026 GTP + 0.323695 L-Lysine + 0.148326 L-Aspartate + 0.00793966 GSH + 0.00793966 Sulfate + 0.193398 L-Arginine + 0.0261242 CTP + 0.261005 L-Glutamine + 0.216753 L-Serine + 0.00793966 TPP + 0.00793966 Cu2+ + 0.113498 L-Methionine + 0.0282247 UTP + 0.00793966 Ca2+ + 0.0544956 L-Tryptophan + 0.176189 L-Phenylalanine + 41.257 H+ + 0.11104 L-Tyrosine + 0.056954 L-Cysteine + 0.00793966 Tetrahydrofolate + 0.00793966 Cl- + 0.34746 L-Leucine + 0.0143509 dATP + 0.00793966 Putrescine + 0.0819482 L-Histidine + 0.161028 L-Proline + 0.148326 L-Asparagine + 0.00793966 Co2+ + 0.307716 L-Valine + 0.186842 L-Threonine + 0.00793966 Calomide + 0.00793966 10-Formyltetrahydrofolate + 0.00793966 K+ + 0.00793966 Riboflavin + 0.0125234 dGTP + 0.00793966 Mg + 0.00793966 Spermidine + 0.270429 L-Isoleucine + 0.00793966 5-Methyltetrahydrofolate + 0.0125234 dCTP + 0.0143509 TTP + 0.00793966 Siroheme + 0.00180606 Bactoprenyl diphosphate + 0.00793966 Fe2+ + 0.00793966 fe3 + 0.00180606 tcam + 0.00793966 ACP + 0.00793966 2-Demethylmenaquinone 8 + 0.00793966 Menaquinone 8 + 0.00858713 phosphatidylethanolamine dioctadecanoyl + 0.00858713 Phosphatidylglycerol dioctadecanoyl + 0.00793966 Ubiquinone-8 + 0.00180606 Peptidoglycan polymer (n subunits) + 0.00180606 glycerol teichoic acid (n=45), linked, unsubstituted + 0.00180606 glycerol teichoic acid (n=45), linked, D-ala substituted + 0.00180606 glycerol teichoic acid (n=45), linked, glucose substituted + 0.00858713 Diisoheptadecanoylphosphatidylethanolamine + 0.00858713 Dianteisoheptadecanoylphosphatidylethanolamine + 0.00858713 Diisoheptadecanoylphosphatidylglycerol + 0.00858713 Dianteisoheptadecanoylphosphatidylglycerol + 0.00180606 Stearoyllipoteichoic acid (n=24), linked, unsubstituted + 0.00180606 Isoheptadecanoyllipoteichoic acid (n=24), linked, unsubstituted + 0.00180606 Anteisoheptadecanoyllipoteichoic acid (n=24), linked, unsubstituted + 0.00180606 Stearoyllipoteichoic acid (n=24), linked, glucose substituted + 0.00180606 Isoheptadecanoyllipoteichoic acid (n=24), linked, glucose substituted + 0.00180606 Anteisoheptadecanoyllipoteichoic acid (n=24), linked, glucose substituted + 0.00180606 Stearoyllipoteichoic acid (n=24), linked, N-acetyl-D-glucosamine + 0.00180606 Isoheptadecanoyllipoteichoic acid (n=24), linked, N-acetyl-D-glucosamine + 0.00180606 Anteisoheptadecanoyllipoteichoic acid (n=24), linked, N-acetyl-D-glucosamine + 0.00180606 Stearoyllipoteichoic acid (n=24), linked, D-alanine substituted + 0.00180606 Isoheptadecanoyllipoteichoic acid (n=24), linked, D-alanine substituted + 0.00180606 Anteisoheptadecanoyllipoteichoic acid (n=24), linked, D-alanine substituted + 0.00858713 Stearoylcardiolipin (B. subtilis) + 0.00858713 Isoheptadecanoylcardiolipin (B. subtilis) + 0.00858713 Anteisoheptadecanoylcardiolipin (B. subtilis) + Protein biosynthesis + DNA replication + RNA transcription => 45.354 H2O + 41.257 ADP + 41.2491 Phosphate + 0.184895 PPi + 0.00793966 Dimethylbenzimidazole + 0.00793966 Cobinamide + Biomass + 0.00793966 apo-ACP + 0.00722423 Peptidoglycan polymer (n-1 subunits)